Pathway: Biosynthesis of nucleotide sugars - Australozyma saopauloensis
KEGG pathway asau01250
Organism: Australozyma saopauloensis (Eukaryotes > Fungi > Ascomycetes > Pichiomycetes)
The steps and any description are KEGG's general ones. This genome's genes are matched to them by orthology.
Class: Pathway map

UDP-GlcNAc biosynthesis, eukaryotes, Fru-6P => UDP-GlcNAc (module M00892, complete in this genome)
Step 1: D-Fructose 6-phosphate => D-Glucosamine 6-phosphate. L-Glutamine + D-Fructose 6-phosphate <=> L-Glutamate + D-Glucosamine 6-phosphate (R00768, EC 2.6.1.16). Catalysed by glutamine---fructose-6-phosphate transaminase (isomerizing): GFA1 (88174152).
Step 2: D-Glucosamine 6-phosphate => N-Acetyl-D-glucosamine 6-phosphate. Acetyl-CoA + D-Glucosamine 6-phosphate <=> CoA + N-Acetyl-D-glucosamine 6-phosphate (R02058, EC 2.3.1.4). Catalysed by glucosamine-phosphate N-acetyltransferase: GNA1 (88174171).
Step 3: N-Acetyl-D-glucosamine 6-phosphate <=> N-Acetyl-alpha-D-glucosamine 1-phosphate (R08193, EC 5.4.2.3). Catalysed by phosphoacetylglucosamine mutase: AGM1 (88171967).
Step 4: N-Acetyl-alpha-D-glucosamine 1-phosphate => UDP-N-acetyl-alpha-D-glucosamine. UTP + N-Acetyl-alpha-D-glucosamine 1-phosphate <=> Diphosphate + UDP-N-acetyl-alpha-D-glucosamine (R00416, EC 2.7.7.23). Catalysed by UDP-N-acetylglucosamine/UDP-N-acetylgalactosamine diphosphorylase: UAP1 (88172778).

UDP-Glc biosynthesis, Glc => UDP-Glc (module M00549, complete in this genome)
Step 1: alpha-D-Glucose => alpha-D-Glucose 6-phosphate. ATP + alpha-D-Glucose <=> ADP + alpha-D-Glucose 6-phosphate (R01786, EC 2.7.1.1). Catalysed by hexokinase: HXK2 (88172340), GLK1 (88172565), HXK1 (88174984).
Step 2: alpha-D-Glucose 6-phosphate => D-Glucose 1-phosphate. D-Glucose 1-phosphate <=> alpha-D-Glucose 6-phosphate (R00959, EC 5.4.2.2). Catalysed by phosphoglucomutase: PGM2 (88173777), PUMCH_003869 (88174932).
Step 3: D-Glucose 1-phosphate => UDP-glucose. UTP + D-Glucose 1-phosphate <=> Diphosphate + UDP-glucose (R00289, EC 2.7.7.9). Catalysed by UTP--glucose-1-phosphate uridylyltransferase: UGP1 (88175896).

GDP-Man biosynthesis, Man => GDP-Man (module M01015, complete in this genome)
Step 1: D-Mannose => D-Mannose 6-phosphate. ATP + D-Mannose <=> ADP + D-Mannose 6-phosphate (R01326, EC 2.7.1.1). Catalysed by hexokinase: HXK2, GLK1, HXK1.
Step 2: D-Mannose 6-phosphate <=> D-Mannose 1-phosphate (R01818, EC 5.4.2.8). Catalysed by phosphomannomutase: PMM1 (88172066).
Step 3: D-Mannose 1-phosphate => GDP-mannose. GTP + D-Mannose 1-phosphate <=> Diphosphate + GDP-mannose (R00885, EC 2.7.7.13). Catalysed by mannose-1-phosphate guanylyltransferase: SRB1 (88173440).

UDP-Gal biosynthesis, Gal => UDP-Gal (module M00554, complete in this genome)
Step 1: alpha-D-Galactose => alpha-D-Galactose 1-phosphate. ATP + alpha-D-Galactose <=> ADP + alpha-D-Galactose 1-phosphate (R01092, EC 2.7.1.6). Catalysed by galactokinase: GAL1 (88172693).
Step 2: alpha-D-Galactose 1-phosphate => UDP-alpha-D-galactose. UDP-glucose + alpha-D-Galactose 1-phosphate <=> D-Glucose 1-phosphate + UDP-alpha-D-galactose (R00955, EC 2.7.7.12). Catalysed by UDPglucose--hexose-1-phosphate uridylyltransferase: GAL7 (88172696).

Further reactions
dTDP-glucose => dTDP-4-oxo-6-deoxy-D-glucose. dTDP-glucose <=> dTDP-4-oxo-6-deoxy-D-glucose + H2O (R06513, EC 4.2.1.46). Catalysed by dTDP-glucose 4,6-dehydratase: GAL102 (88172695).
D-Fructose 6-phosphate <=> D-Mannose 6-phosphate. D-Mannose 6-phosphate <=> D-Fructose 6-phosphate (R00772, EC 5.3.1.8). Catalysed by mannose-6-phosphate isomerase: PMI1 (88175670).
N-Acetyl-alpha-D-galactosamine 1-phosphate => UDP-N-acetyl-D-galactosamine. UTP + N-Acetyl-alpha-D-galactosamine 1-phosphate <=> Diphosphate + UDP-N-acetyl-D-galactosamine (R10183, EC 2.7.7.83). Catalysed by UDP-N-acetylglucosamine/UDP-N-acetylgalactosamine diphosphorylase: UAP1.
myo-Inositol => D-Glucuronate. myo-Inositol + Oxygen <=> D-Glucuronate + H2O (R01184, EC 1.13.99.1). Catalysed by inositol oxygenase: PUMCH_000981 (88172049).
UDP-glucose <=> UDP-alpha-D-galactose (R00291, EC 5.1.3.2). Catalysed by UDP-glucose 4-epimerase: GAL10 (88172694).
alpha-D-Glucose 6-phosphate <=> D-Fructose 6-phosphate (R13199, EC 5.3.1.9). Catalysed by glucose-6-phosphate isomerase: PGI1 (88173384).
D-Fructose => D-Fructose 6-phosphate. ATP + D-Fructose <=> ADP + D-Fructose 6-phosphate (R00760, EC 2.7.1.1). Catalysed by hexokinase: HXK2, GLK1, HXK1.
D-Glucosamine => D-Glucosamine 6-phosphate. ATP + D-Glucosamine <=> ADP + D-Glucosamine 6-phosphate (R01961, EC 2.7.1.1). Catalysed by hexokinase: HXK2, GLK1, HXK1.

Modules complete in this genome
UDP-Glc biosynthesis, Glc => UDP-Glc (M00549)
UDP-Gal biosynthesis, Gal => UDP-Gal (M00554)
UDP-GlcNAc biosynthesis, eukaryotes, Fru-6P => UDP-GlcNAc (M00892)
GDP-Man biosynthesis, Man => GDP-Man (M01015)
GDP-Man biosynthesis, Fru-6P => GDP-Man (M01000)
